Pathway: Homologous recombination - Azospirillum sp. B510
KEGG pathway azl03440
Organism: Azospirillum sp. B510 (Prokaryotes > Bacteria > Alphaproteobacteria > Azospirillum)
Genes are placed on KEGG's reference pathway by orthology. The organism may not use every step.
Only part of this genome's gene assignments is listed here.
Class: Genetic Information Processing > Replication and repair

Genes
* pnp (AZL_028630): polyribonucleotide nucleotidyltransferase [K00962; EC 2.7.7.8]
* ruvC (AZL_009770): crossover junction endodeoxyribonuclease [K01159; EC 3.1.21.10]
* dnaB (AZL_e01730): replicative DNA helicase [K02314; EC 5.6.2.3]
* dnaG (AZL_010570): DNA primase [K02316; EC 2.7.7.101]
* polA (AZL_c04610): DNA polymerase I [K02335; EC 2.7.7.7]
* dnaE (AZL_d01720): DNA polymerase III subunit alpha [K02337; EC 2.7.7.7]
* dnaN (AZL_027260): DNA polymerase III subunit beta [K02338; EC 2.7.7.7]
* holC (AZL_019480): DNA polymerase III subunit chi [K02339; EC 2.7.7.7]
* holA (AZL_026220): DNA polymerase III subunit delta [K02340; EC 2.7.7.7]
* holB (AZL_018170): DNA polymerase III subunit delta' [K02341; EC 2.7.7.7]
* dnaQ (AZL_000050): DNA polymerase III subunit epsilon [K02342; EC 2.7.7.7]
* AZL_001550: hypothetical protein [K02342; EC 2.7.7.7]
* polC (AZL_022630): gram-positive type DNA polymerase III subunit alpha [K02342; EC 2.7.7.7]
* dnaQ (AZL_024410): DNA polymerase III subunit epsilon [K02342; EC 2.7.7.7]
* dnaX (AZL_025120): DNA polymerase III subunit gamma/tau [K02343; EC 2.7.7.7]
* ssb (AZL_014860): single-strand DNA-binding protein [K03111]
* topB (AZL_018830): DNA topoisomerase III [K03169; EC 5.6.2.1]
* sbcC (AZL_a04590): exonuclease [K03546]
* AZL_004740: phosphoesterase [K03547]
* sbcD (AZL_a04600): exonuclease [K03547]
* ruvA (AZL_009780): holliday junction DNA helicase [K03550]
* ruvB (AZL_009790): holliday junction DNA helicase [K03551; EC 5.6.2.4]
* recA (AZL_012130): recombination protein [K03553]
* AZL_004200: hypothetical protein [K03565]
* recO (AZL_018270): DNA repair protein RecO [K03584]
* recF (AZL_027270): DNA replication and repair protein [K03629]
* recN (AZL_019580): DNA repair protein RecN [K03631]
* recQ (AZL_025580): ATP-dependent DNA helicase [K03654; EC 5.6.2.4]
* recG (AZL_016620): ATP-dependent DNA helicase [K03655; EC 5.6.2.4]
* pcrA (AZL_019670): DNA helicase II / ATP-dependent DNA helicase PcrA [K03657; EC 5.6.2.4]
* priA (AZL_024970): primosomal protein N' [K04066; EC 5.6.2.4]
* recR (AZL_025140): recombination protein [K06187]
* recJ (AZL_009490): single-stranded-DNA-specific exonuclease [K07462; EC 3.1.-.-]
* AZL_027210: ATP-dependent exoDNAse beta subunit [K16898; EC 5.6.2.4, 3.1.-.-]
* AZL_027420: uvrD/REP helicase [K16898; EC 5.6.2.4, 3.1.-.-]
* AZL_027200: double-strand break repair protein [K16899; EC 5.6.2.4, 3.1.-.-]
* AZL_027430: hypothetical protein [K16899; EC 5.6.2.4, 3.1.-.-]
